Phenylalanine metabolism in Blautia torques ERR1022404
Subsystem of AGORA2 Blautia torques ERR1022404, a genome-scale metabolic model of Blautia torques ERR1022404, version 2.01. It holds 10 reactions and 27 genes.

- D-Erythrose 4-phosphate + H2O + Phosphoenolpyruvate → 2-Dehydro-3-deoxy-D-arabino-heptonate 7-phosphate + phosphate in the cytosol. 3-deoxy-D-arabino-heptulosonate 7-phosphate synthetase (EC 4.1.2.15), encoded by (ERR1022404.contigs.RAST.CDS.3144 or ERR1022404.contigs.RAST.CDS.944 or ERR1022404.contigs.RAST.CDS.5605 or ERR1022404.contigs.RAST.CDS.719) and unknown gene and ERR1022404.contigs.RAST.CDS.4036. MetaNetX MNXR1486.
- 2-Dehydro-3-deoxy-D-arabino-heptonate 7-phosphate → 3-Dehydroquinate + phosphate in the cytosol. 3-dehydroquinate synthase (EC 4.2.3.4), encoded by ERR1022404.contigs.RAST.CDS.2391 or ERR1022404.contigs.RAST.CDS.5606. MetaNetX MNXR1594.
- 3-Dehydroquinate → 3-Dehydroshikimate + H2O in the cytosol. 3-dehydroquinate dehydratase, irreversible (EC 4.2.1.10), encoded by (ERR1022404.contigs.RAST.CDS.2831 or ERR1022404.contigs.RAST.CDS.3818) or ERR1022404.contigs.RAST.CDS.639. MetaNetX MNXR55233.
- 3-Dehydroshikimate + H+ + NADPH ⇌ NADP+ + Shikimate in the cytosol. shikimate dehydrogenase (EC 1.1.1.25), encoded by ERR1022404.contigs.RAST.CDS.638 or (ERR1022404.contigs.RAST.CDS.5528 or ERR1022404.contigs.RAST.CDS.4390 or ERR1022404.contigs.RAST.CDS.3284). MetaNetX MNXR55917.
- ATP + Shikimate → ADP + H+ + Shikimate 5-phosphate in the cytosol. shikimate kinase (EC 2.7.1.71), encoded by ERR1022404.contigs.RAST.CDS.5659 or ERR1022404.contigs.RAST.CDS.3283 or ERR1022404.contigs.RAST.CDS.638. MetaNetX MNXR4842.
- Phosphoenolpyruvate + Shikimate 5-phosphate ⇌ 5-O-(1-Carboxyvinyl)-3-phosphoshikimate + phosphate in the cytosol. 3-phosphoshikimate 1-carboxyvinyltransferase (EC 2.5.1.19), encoded by ERR1022404.contigs.RAST.CDS.720 or ERR1022404.contigs.RAST.CDS.4767. MetaNetX MNXR4464.
- 5-O-(1-Carboxyvinyl)-3-phosphoshikimate → chorismate + phosphate in the cytosol. chorismate synthase (EC 4.2.3.5), encoded by ERR1022404.contigs.RAST.CDS.2392 or ERR1022404.contigs.RAST.CDS.637 or ERR1022404.contigs.RAST.CDS.4654. MetaNetX MNXR1160.
- L-Arogenate + Oxaloacetate ⇌ L-aspartate + Prephenate in the cytosol. L-arogenate:2-oxoglutarate aminotransferase (EC 2.6.1.57), encoded by ERR1022404.contigs.RAST.CDS.2828 or ERR1022404.contigs.RAST.CDS.5880. MetaNetX MNXR8691.
- H+ + Prephenate → CO2 + H2O + keto-phenylpyruvate in the cytosol. prephenate dehydratase (EC 4.2.1.51), encoded by ERR1022404.contigs.RAST.CDS.2390 or ERR1022404.contigs.RAST.CDS.4031. MetaNetX MNXR4404.
- 2-Oxoglutarate + L-phenylalanine ⇌ L-glutamate + keto-phenylpyruvate in the cytosol. Phenylalanine Transaminase (EC 2.6.1.1, 2.6.1.42, 2.6.1.5, 2.6.1.57, 2.6.1.58, 2.6.1.9), encoded by (ERR1022404.contigs.RAST.CDS.5880 or ERR1022404.contigs.RAST.CDS.2828) or (unknown gene and (ERR1022404.contigs.RAST.CDS.2663 or ERR1022404.contigs.RAST.CDS.5881)). Rhea 25155; KEGG R00694; MetaNetX MNXR102631.

Genes: ERR1022404.contigs.RAST.CDS.2392, ERR1022404.contigs.RAST.CDS.637, ERR1022404.contigs.RAST.CDS.4654, ERR1022404.contigs.RAST.CDS.3144, ERR1022404.contigs.RAST.CDS.944, ERR1022404.contigs.RAST.CDS.5605, ERR1022404.contigs.RAST.CDS.719, ERR1022404.contigs.RAST.CDS.4036, ERR1022404.contigs.RAST.CDS.2391, ERR1022404.contigs.RAST.CDS.5606, ERR1022404.contigs.RAST.CDS.2831, ERR1022404.contigs.RAST.CDS.3818, ERR1022404.contigs.RAST.CDS.639, ERR1022404.contigs.RAST.CDS.2828, ERR1022404.contigs.RAST.CDS.5880, ERR1022404.contigs.RAST.CDS.2663, ERR1022404.contigs.RAST.CDS.5881, ERR1022404.contigs.RAST.CDS.2390, ERR1022404.contigs.RAST.CDS.4031, ERR1022404.contigs.RAST.CDS.720, ERR1022404.contigs.RAST.CDS.4767, ERR1022404.contigs.RAST.CDS.638, ERR1022404.contigs.RAST.CDS.5528, ERR1022404.contigs.RAST.CDS.4390, ERR1022404.contigs.RAST.CDS.3284, ERR1022404.contigs.RAST.CDS.5659, ERR1022404.contigs.RAST.CDS.3283